A KEGG organism pathway
Organism: Nostoc sp. UHCC 0302 (Prokaryotes > Bacteria > Cyanobacteriota > Nostoc)
The steps and any description are KEGG's general ones. This genome's genes are matched to them by orthology.
Only part of this genome's gene assignments is listed here.

[Reactions]
* D-Glucose 1-phosphate <=> CDP-glucose. CTP + D-Glucose 1-phosphate <=> Diphosphate + CDP-glucose (R00956, EC 2.7.7.33). Catalysed by glucose-1-phosphate cytidylyltransferase: rfbF (WKK05_25265).
* UDP-N-acetyl-alpha-D-glucosamine <=> UDP-N-acetyl-D-mannosamine (R00420, EC 5.1.3.14). Catalysed by UDP-N-acetylglucosamine 2-epimerase (non-hydrolysing): wecB (WKK05_30480).
* N-Acetyl-alpha-D-glucosamine 1-phosphate => UDP-N-acetyl-alpha-D-glucosamine. UTP + N-Acetyl-alpha-D-glucosamine 1-phosphate <=> Diphosphate + UDP-N-acetyl-alpha-D-glucosamine (R00416, EC 2.7.7.23). Catalysed by bifunctional UDP-N-acetylglucosamine pyrophosphorylase / glucosamine-1-phosphate N-acetyltransferase: glmU (WKK05_32400).

This pathway is O-Antigen nucleotide sugar biosynthesis - Nostoc sp. UHCC 0302.
KEGG pathway nosz00541
Class: Metabolism > Glycan biosynthesis and metabolism
